One subsystem of The Consensus Genome-Scale Metabolic Model of Yeast (hongzhonglu/digital_cell_course), a genome-scale metabolic model of Saccharomyces cerevisiae S288C: 8 reactions and 7 genes.

reaction | equation | compartment | EC | gene rule | PMID
acetylglutamate kinase | ATP + N-acetyl-L-glutamate → ADP + N-acetyl-L-gamma-glutamyl phosphate | mitochondrion | 1.2.1.38, 2.7.2.8 | ARG56 | -
N-acetyl-g-glutamyl-phosphate reductase | H+ + N-acetyl-L-gamma-glutamyl phosphate + NADPH → 2-acetamido-5-oxopentanoate + NADP(+) + phosphate | mitochondrion | 1.2.1.38, 2.7.2.8 | ARG56 | -
acteylornithine transaminase | 2-acetamido-5-oxopentanoate + L-glutamate → 2-oxoglutarate + N(2)-acetyl-L-ornithine | mitochondrion | 2.6.1.11 | ARG8 | -
ornithine transacetylase | L-glutamate + N(2)-acetyl-L-ornithine → N-acetyl-L-glutamate + ornithine | mitochondrion | 2.3.1.1, 2.3.1.35 | ARG7 | -
arginase | H2O + L-arginine → ornithine + urea | cytoplasm | 3.5.3.1 | CAR1 | -
ornithine carbamoyltransferase | carbamoyl phosphate + ornithine → H+ + L-citrulline + phosphate | cytoplasm | 2.1.3.3 | ARG3 | -
argininosuccinate synthase | ATP + L-aspartate + L-citrulline ⇌ (N(omega)-L-arginino)succinic acid + AMP + diphosphate + H+ | cytoplasm | 6.3.4.5 | ARG1 | 35347
argininosuccinate lyase | (N(omega)-L-arginino)succinic acid ⇌ fumarate + L-arginine | cytoplasm | 4.3.2.1 | ARG4 | -

Genes: ARG56, ARG8, CAR1, ARG4, ARG1, ARG3, ARG7

Subsystem: Arginine biosynthesis